Organism: Homo sapiens
Category: Metabolic

## Reactions
1. NADH + Dihydroxyacetone phosphate + Hydrogen Ion => NAD + Glycerol 3-phosphate; enzyme: Glycerol-3-phosphate dehydrogenase [NAD(+)], cytoplasmic (GPD1)
2. Isoheneicosanoyl-CoA + Glycerol 3-phosphate => Coenzyme A + LPA(i-21:0/0:0); enzyme: Glycerol-3-phosphate acyltransferase 1, mitochondrial (GPAM)
3. LPA(i-21:0/0:0) + Isoeicosanoyl-CoA => Coenzyme A + PA(i-21:0/i-20:0); enzyme: 1-acyl-sn-glycerol-3-phosphate acyltransferase alpha (AGPAT1)
4. Water + PA(i-21:0/i-20:0) => DG(i-21:0/i-20:0/0:0) + Phosphate; enzyme: Phosphatidate phosphatase LPIN1 (LPIN1)
5. Anteisoheptadecanoyl-CoA + DG(i-21:0/i-20:0/0:0) => Coenzyme A + TG(i-21:0/i-20:0/a-17:0); enzyme: Diacylglycerol O-acyltransferase 1 (DGAT1)

## Linked pathways
Glycolysis via Dihydroxyacetone phosphate

## Proteins
Glycerol-3-phosphate acyltransferase 1, mitochondrial (GPAM, Q9HCL2); Glycerol-3-phosphate dehydrogenase [NAD(+)], cytoplasmic (GPD1, P21695); 1-acyl-sn-glycerol-3-phosphate acyltransferase alpha (AGPAT1, Q99943); Diacylglycerol O-acyltransferase 1 (DGAT1, O75907); Phosphatidate phosphatase LPIN1 (LPIN1, Q14693)

## Metabolites
Anteisoheptadecanoyl-CoA; Coenzyme A; DG(i-21:0/i-20:0/0:0); Dihydroxyacetone phosphate; Glycerol 3-phosphate; Hydrogen Ion; Isoeicosanoyl-CoA; Isoheneicosanoyl-CoA; LPA(i-21:0/0:0); NAD; NADH; PA(i-21:0/i-20:0); Phosphate; TG(i-21:0/i-20:0/a-17:0); Water

## Summary
A triglyceride (TG, triacylglycerol, TAG, or triacylglyceride) is an ester derived from glycerol and three fatty acids. Triglycerides are the main constituents of body fat in humans and other animals, as well as vegetable fat. They are also present in the blood to enable the bidirectional transference of adipose fat and blood glucose from the liver, and are a major component of human skin oils. (Wikipedia) De novo biosynthesis of triglycerides is also known as the phosphatidic acid pathway, and it is mainly associated with the liver and adipose tissue. All membrane-localized enzymes are coloured dark green in the image. First, dihydroxyacetone phosphate (or glycerone phosphate) from glycolysis is used by the cytosolic enzyme glycerol-3-phosphate dehydrogenase [NAD(+)] to synthesize sn-glycerol 3-phosphate. Second, the mitochondrial outer membrane enzyme glycerol-3-phosphate acyltransferase esterifies an acyl-group to the sn-1 position of sn-glycerol 3-phosphate to form 1-acyl-sn-glycerol 3-phosphate (lysophosphatidic acid or LPA). The next three steps are localized to the endoplasmic reticulum membrane. The enzyme 1-acyl-sn-glycerol-3-phosphate acyltransferase converts LPA into phosphatidic acid (1,2-diacyl-sn-glycerol 3-phosphate) by esterifying an acyl-group to the sn-2 position of the glycerol backbone. Next, magnesium-dependent phosphatidate phosphatase catalyzes the conversion of phosphatidic acid into diacylglycerol. Last, the enzyme diacylglycerol O-acyltransferase synthesizes triacylglycerol from diacylglycerol and a fatty acyl-CoA.

## References
PMID 18238778, PMID 21873652, PMID 16214399, PMID 8944226, PMID 24549054, PMID 7772607, PMID 14702039, PMID 17974005

Pathway: De Novo Triacylglycerol Biosynthesis TG(i-21:0/i-20:0/a-17:0) (SMP0041477, PW042381)